One subsystem of AGORA 1.03 Lactobacillus paracasei subsp. paracasei 8700:2, a genome-scale metabolic model of Lactobacillus paracasei subsp. paracasei 8700:2: 7 reactions and 8 genes.

- ATP + L-cysteine + 1-deoxy-D-xylulose 5-phosphate + L-tyrosine -> 4-Hydroxy-benzyl alcohol + 4-Methyl-5-(2-phosphoethyl)-thiazole + L-alanine + AMP + CO2 + H2O + H+ + Diphosphate in the cytosol. thiazole phosphate synthesis, encoded by 537973.8.peg.214 or 537973.8.peg.257.
- 2-Methyl-4-amino-5-hydroxymethylpyrimidine diphosphate + 4-Methyl-5-(2-phosphoethyl)-thiazole + H+ -> Diphosphate + Thiamin monophosphate in the cytosol. thiamine-phosphate diphosphorylase (EC 2.5.1.3), encoded by 537973.8.peg.2362.
- ATP + Thiamin -> AMP + H+ + Thiamine diphosphate in the cytosol. Thiamin Pyrophosphokinase (Ec 2.7.6.2), encoded by 537973.8.peg.653.
- H2O + Thiamin -> 4-Amino-5-hydroxymethyl-2-methylpyrimidine + 4-Methyl-5-(2-hydroxyethyl)-thiazole + H+ in the cytosol. thiaminase (EC 3.5.99.2), encoded by 537973.8.peg.2359.
- 4-Amino-5-hydroxymethyl-2-methylpyrimidine + ATP -> 4-Amino-2-methyl-5-phosphomethylpyrimidine + ADP + H+ in the cytosol. hydroxymethylpyrimidine kinase (ATP) (EC 2.7.1.49), encoded by 537973.8.peg.2363 or 537973.8.peg.2629.
- 4-Amino-2-methyl-5-phosphomethylpyrimidine + ATP -> 2-Methyl-4-amino-5-hydroxymethylpyrimidine diphosphate + ADP in the cytosol. phosphomethylpyrimidine kinase (EC 2.7.4.7), encoded by 537973.8.peg.2363 or 537973.8.peg.2629.
- 4-Methyl-5-(2-hydroxyethyl)-thiazole + ATP -> 4-Methyl-5-(2-phosphoethyl)-thiazole + ADP + H+ in the cytosol. hydroxyethylthiazole kinase (EC 2.7.1.50), encoded by 537973.8.peg.2361.

Genes: 537973.8.peg.2361, 537973.8.peg.2363, 537973.8.peg.2629, 537973.8.peg.214, 537973.8.peg.257, 537973.8.peg.653, 537973.8.peg.2359, 537973.8.peg.2362

Subsystem: Thiamine metabolism